One subsystem of KBase model GCF_000494755.1, a genome-scale metabolic model of Actinoplanes friuliensis DSM 7358: 16 reactions and 30 genes.
The model file names no subsystems; reactions are grouped by the subsystem or pathway that their identifiers have in BiGG, VMH, KEGG or MetaCyc, so a group may be only a fragment of its pathway.

1. 5-Amino-2-oxopentanoate:2-oxoglutarate aminotransferase, EC 2.6.1.9
   2-Oxoglutarate + L-histidinol-phosphate ⇌ L-Glutamate + imidazole acetol-phosphate  (cytosol)
   Genes: AFR_RS41370 and AFR_RS10220 and AFR_RS43450

2. N-Formyl-L-glutamate amidohydrolase, EC 3.5.1.68
   H2O + N-Formyl-L-glutamate ⇌ L-Glutamate + Formate  (cytosol)
   Genes: AFR_RS06495

3. 1-(5-phospho-D-ribosyl)-ATP:diphosphate phospho-alpha-D-ribosyl-transferase, EC 2.4.2.17
   ATP + PRPP → PPi + H+ + Phosphoribosyl-ATP  (cytosol)
   Genes: AFR_RS30625

4. Phosphoribosyl-ATP pyrophosphohydrolase, EC 3.6.1.31
   H2O + Phosphoribosyl-ATP → PPi + 2 H+ + Phosphoribosyl-AMP  (cytosol)
   Genes: AFR_RS10390 and AFR_RS30630

5. 1-(5-phospho-D-ribosyl)-AMP 1,6-hydrolase, EC 3.5.4.19
   H2O + Phosphoribosyl-AMP ⇌ phosphoribosylformiminoaicar-phosphate  (cytosol)
   Genes: AFR_RS10390 and AFR_RS30630

6. N-(5'-Phospho-D-ribosylformimino)-5-amino-1- (5''-phospho-D-ribosyl)-4-imidazolecarboxamide ketol-isomerase, EC 5.3.1.16
   H+ + phosphoribosylformiminoaicar-phosphate ⇌ phosphoribulosylformimino-AICAR-phosphate  (cytosol)
   Genes: AFR_RS10240

7. Imidazole-glycerol-3-phosphate synthase, EC 2.4.2.-, 4.1.3.-, 4.3.2.10
   L-Glutamine + phosphoribulosylformimino-AICAR-phosphate → L-Glutamate + 2 H+ + D-erythro-imidazol-glycerol-phosphate + AICAR  (cytosol)
   Genes: AFR_RS10230 and AFR_RS10260

8. D-erythro-1-(Imidazol-4-yl)glycerol 3-phosphate hydro-lyase, EC 4.2.1.19
   D-erythro-imidazol-glycerol-phosphate → H2O + imidazole acetol-phosphate  (cytosol)
   Genes: AFR_RS10225

9. L-Histidinol-phosphate phosphohydrolase, EC 3.1.3.15
   H2O + L-histidinol-phosphate → Phosphate + L-Histidinol  (cytosol)
   Genes: AFR_RS38340 or AFR_RS23230

10. L-Histidinol:NAD+ oxidoreductase, EC 1.1.1.23
   NAD + L-Histidinol ⇌ NADH + H+ + L-Histidinal  (cytosol)
   Genes: AFR_RS08370 and AFR_RS10215

11. L-Histidinal:NAD+ oxidoreductase, EC 1.1.1.23
   H2O + NAD + L-Histidinal → NADH + 2 H+ + L-Histidine  (cytosol)
   Genes: AFR_RS08370 and AFR_RS10215

12. L-histidine ammonia-lyase (urocanate-forming), EC 4.3.1.3
   L-Histidine → NH3 + Urocanate  (cytosol)
   Genes: AFR_RS06480 and AFR_RS37760

13. 4,5-Dihydro-4-oxo-5-imidazolepropanoate hydro-lyase, EC 4.2.1.49
   H+ + 4-Imidazolone-5-propanoate ⇌ H2O + Urocanate  (cytosol)
   Genes: AFR_RS06500

14. 4-imidazolone-5-propanoate amidohydrolase, EC 3.5.2.7
   H2O + H+ + 4-Imidazolone-5-propanoate → N-Formimino-L-glutamate  (cytosol)
   Genes: AFR_RS06485

15. N-Formimino-L-glutamate iminohydrolase, EC 3.5.3.13
   H2O + N-Formimino-L-glutamate ⇌ NH3 + N-Formyl-L-glutamate  (cytosol)
   Genes: AFR_RS06490

16. Imidazole acetaldehyde:NAD+ oxidoreductase, EC 1.2.1.3
   H2O + NAD + Imidazole acetaldehyde → NADH + 2 H+ + 4-Imidazoleacetate  (cytosol)
   Genes: AFR_RS39690 and AFR_RS16695 and AFR_RS39175 and AFR_RS12670 and AFR_RS19495 and AFR_RS05765 and AFR_RS39695 and AFR_RS17045 and AFR_RS35825 and AFR_RS05755

Genes: AFR_RS41370, AFR_RS10220, AFR_RS43450, AFR_RS06480, AFR_RS37760, AFR_RS06490, AFR_RS30625, AFR_RS38340, AFR_RS23230, AFR_RS08370, AFR_RS10215, AFR_RS06495, AFR_RS10390, AFR_RS30630, AFR_RS10240, AFR_RS06485, AFR_RS10230, AFR_RS10260, AFR_RS39690, AFR_RS16695, AFR_RS39175, AFR_RS12670, AFR_RS19495, AFR_RS05765, AFR_RS39695, AFR_RS17045, AFR_RS35825, AFR_RS05755, AFR_RS06500, AFR_RS10225

Subsystem: Histidine metabolism